Pantothenate and CoA biosynthesis in Flavobacterium sp.
Subsystem of Flavobacterium_sp__A33_bc77__testmultiplegenomes_RAST_fbamodel_SEED_model (TheMEMOLab/SalmonMicrobialGenomeAtlas_SMGA), a genome-scale metabolic model of Flavobacterium sp.. It holds 14 reactions and 9 genes.
The model file names no subsystems; reactions are grouped by the subsystem or pathway that their identifiers have in BiGG, VMH, KEGG or MetaCyc, so a group may be only a fragment of its pathway.

1. ATP:pantothenate 4'-phosphotransferase (rxn12510_c0), EC 2.7.1.33
   ATP + PAN => ADP + H+ + 4-phosphopantothenate  (cytosol_0)
   Genes: Flavobacterium_sp._A33_bc77__testmultiplegenomes.RAST.CDS.2952

2. 4 Phosphopantothenate L cysteine ligase (rxn09177_c0), EC 6.3.2.5
   CTP + L-Cysteine + 4-phosphopantothenate => PPi + CMP + 2 H+ + (R)-4'-Phosphopantothenoyl-L-cysteine  (cytosol_0)
   Genes: Flavobacterium_sp._A33_bc77__testmultiplegenomes.RAST.CDS.1255

3. N-[(R)-4'-Phosphopantothenoyl]-L-cysteine carboxy-lyase (rxn02341_c0), EC 4.1.1.36
   H+ + (R)-4'-Phosphopantothenoyl-L-cysteine => CO2 + Phosphopantetheine  (cytosol_0)
   Genes: Flavobacterium_sp._A33_bc77__testmultiplegenomes.RAST.CDS.1255

4. ATP:pantetheine-4'-phosphate adenylyltransferase (rxn02175_c0), EC 2.7.7.3
   ATP + Phosphopantetheine => PPi + Dephospho-CoA  (cytosol_0)
   Genes: Flavobacterium_sp._A33_bc77__testmultiplegenomes.RAST.CDS.54

5. ATP:dephospho-CoA 3'-phosphotransferase (rxn00100_c0), EC 2.7.1.24
   ATP + Dephospho-CoA => ADP + CoA + H+  (cytosol_0)
   Genes: Flavobacterium_sp._A33_bc77__testmultiplegenomes.RAST.CDS.1248

6. 4 Phosphopantothenate L cysteine ligase (rxn12512_c0), EC 6.3.2.5, 6.3.2.51
   ATP + L-Cysteine + 4-phosphopantothenate => PPi + AMP + 2 H+ + (R)-4'-Phosphopantothenoyl-L-cysteine  (cytosol_0)
   Genes: Flavobacterium_sp._A33_bc77__testmultiplegenomes.RAST.CDS.1255

7. ATP:pantothenate 4'-phosphotransferase (rxn03047_c0), EC 2.7.1.33
   ATP + N-Pantothenoylcysteine => ADP + H+ + (R)-4'-Phosphopantothenoyl-L-cysteine  (cytosol_0)
   Genes: Flavobacterium_sp._A33_bc77__testmultiplegenomes.RAST.CDS.2952

8. Pantoate NADP plus 2 oxidoreductase (rxn01790_c0), EC 1.1.1.169
   NADP + Pantoate <=> NADPH + H+ + 2-Dehydropantoate  (cytosol_0)
   Genes: Flavobacterium_sp._A33_bc77__testmultiplegenomes.RAST.CDS.668

9. 5 10 Methylenetetrahydrofolate 3 methyl 2 oxobutanoate hydroxymethyltransferase (rxn00912_c0), EC 2.1.2.11
   H2O + 3-Methyl-2-oxobutanoate + 5-10-Methylenetetrahydrofolate <=> Tetrahydrofolate + 2-Dehydropantoate  (cytosol_0)
   Genes: Flavobacterium_sp._A33_bc77__testmultiplegenomes.RAST.CDS.1035

10. ATP:pantothenate 4'-phosphotransferase (rxn02128_c0), EC 2.7.1.33, 2.7.1.34
   ATP + Pantetheine => ADP + H+ + Phosphopantetheine  (cytosol_0)
   Genes: Flavobacterium_sp._A33_bc77__testmultiplegenomes.RAST.CDS.2952

11. 2,3-Dihydroxy-3-methylbutanoate:NADP+ oxidoreductase (isomerizing) (rxn02186_c0), EC 1.1.1.86
   NADPH + H+ + ALCTT <=> NADP + 2,3-Dihydroxy-isovalerate  (cytosol_0)
   Genes: Flavobacterium_sp._A33_bc77__testmultiplegenomes.RAST.CDS.661

12. 2,3-Dihydroxy-3-methylbutanoate hydro-lyase (rxn00898_c0), EC 4.2.1.9
   2,3-Dihydroxy-isovalerate => H2O + 3-Methyl-2-oxobutanoate  (cytosol_0)
   Genes: Flavobacterium_sp._A33_bc77__testmultiplegenomes.RAST.CDS.664

13. [Acyl-carrier-protein] 4'-pantetheine-phosphohydrolase (rxn06022_c0), EC 3.1.4.14
   H2O + ACP => 2 H+ + Phosphopantetheine + apo-ACP  (cytosol_0)
   Genes: Flavobacterium_sp._A33_bc77__testmultiplegenomes.RAST.CDS.761

14. CoA:apo-[acyl-carrier-protein] pantetheinephosphotransferase (rxn06023_c0), EC 2.7.8.-, 2.7.8.7
   CoA + apo-ACP => Adenosine 3-5-bisphosphate + ACP  (cytosol_0)
   Genes: unknown gene